Fischerella-sp-NIES-3754 (paromita98/RECONSTRUCTION-OF-GENOME-SCALE-METABOLIC-MODEL): pyridine nucleotide cycling (plants)
Organism: an organism or community that the file does not name
26 reactions and 9 genes.

- H2O + NAD => 2 H+ + AMP + Nicotinamide ribonucleotide in the cytosol. NAD+ phosphohydrolase (EC 3.6.1.23, 3.6.1.9, 3.6.1.19), no gene assigned.
- ATP + Nicotinamide ribonucleotide <=> PPi + NAD in the cytosol. ATP:nicotinamide-nucleotide adenylyltransferase (EC 2.7.7.18), no gene assigned.
- H2O + Nicotinamide ribonucleotide => Phosphate + N-Ribosylnicotinamide in the cytosol. Nicotinamide ribonucleotide phosphohydrolase (EC 3.1.3.5), encoded by NZ_AP017305_1_5459345_5458563.
- H2O + AMP => Phosphate + Adenosine in the cytosol. Adenosine 5'-monophosphate phosphohydrolase (EC 3.1.3.5), encoded by NZ_AP017305_1_5459345_5458563.
- H2O + CMP => Phosphate + Cytidine in the cytosol. Cytidine-5'-monophosphate phosphohydrolase (EC 3.1.3.5), encoded by NZ_AP017305_1_5459345_5458563.
- H2O + UMP => Phosphate + Uridine in the cytosol. Uridine 5'-monophosphate phosphohydrolase (EC 3.1.3.5), encoded by NZ_AP017305_1_5459345_5458563.
- H2O + Uridine <=> Uracil + D-Ribose in the cytosol. Uridine ribohydrolase (EC 3.2.2.3), encoded by NZ_AP017305_1_1846402_1847958 or NZ_AP017305_1_2326602_2328374 or NZ_AP017305_1_4086852_4085074 or NZ_AP017305_1_4193325_4191667 or NZ_AP017305_1_5127929_5129470.
- H2O + Uridine <=> Uracil + beta-D-Ribofuranose in the cytosol. Uridine ribohydrolase (EC 3.2.2.3), encoded by NZ_AP017305_1_1846402_1847958 or NZ_AP017305_1_2326602_2328374 or NZ_AP017305_1_4086852_4085074 or NZ_AP017305_1_4193325_4191667 or NZ_AP017305_1_5127929_5129470.
- H2O + IMP => Phosphate + Inosine in the cytosol. Inosine 5'-monophosphate phosphohydrolase (EC 3.1.3.5), encoded by NZ_AP017305_1_5459345_5458563.
- H2O + GMP => Phosphate + Guanosine in the cytosol. Guanosine 5'-monophosphate phosphohydrolase (EC 3.1.3.5), encoded by NZ_AP017305_1_5459345_5458563.
- H2O + Nicotinamide => NH3 + Niacin in the cytosol. Nicotinamide amidohydrolase (EC 3.5.1.19), encoded by NZ_AP017305_1_804964_806412.
- PRPP + Niacin => PPi + Nicotinate ribonucleotide in the cytosol. Nicotinate D-ribonucleotide:diphosphate phosphoribosyltransferase (EC 6.3.4.21, 2.4.2.11), encoded by NZ_AP017305_1_4801809_4800529.
- ATP + Nicotinate ribonucleotide <=> PPi + Deamido-NAD in the cytosol. ATP:nicotinamide-nucleotide adenylyltransferase (EC 2.7.7.18), no gene assigned.
- NH3 + ATP + Deamido-NAD => PPi + 2 H+ + NAD + AMP in the cytosol. deamido-NAD+:ammonia ligase (AMP-forming) (EC 6.3.5.1), encoded by NZ_AP017305_1_4799073_4797412.
- H2O + ATP + L-Glutamine + Deamido-NAD => PPi + 2 H+ + NAD + L-Glutamate + AMP in the cytosol. Deamido-NAD+:L-glutamine amido-ligase (AMP-forming) (EC 6.3.5.1), encoded by NZ_AP017305_1_4799073_4797412.
- H2O + Deamido-NAD => 2 H+ + AMP + Nicotinate ribonucleotide in the cytosol. Deamino-NAD+ nucleotidohydrolase (EC 3.6.1.23, 3.6.1.9, 3.6.1.19), no gene assigned.
- H2O + Nicotinate ribonucleotide => Phosphate + Nicotinate D-ribonucleoside in the cytosol. Nicotinate D-ribonucleotide phosphohydrolase (EC 3.1.3.5), encoded by NZ_AP017305_1_5459345_5458563.
- H2O + ATP + PRPP + Niacin => PPi + Phosphate + H+ + ADP + Nicotinate ribonucleotide in the cytosol. nicotinic acid mononucleotide pyrophosphorylase (EC 6.3.4.21, 2.4.2.11), encoded by NZ_AP017305_1_4801809_4800529.
- H2O + dTMP => Phosphate + Thymidine in the cytosol. Thymidylate 5'-phosphohydrolase (EC 3.1.3.5), encoded by NZ_AP017305_1_5459345_5458563.
- H2O + dCMP => Phosphate + Deoxycytidine in the cytosol. 2'-Deoxycytidine 5'-monophosphate phosphohydrolase (EC 3.1.3.5), encoded by NZ_AP017305_1_5459345_5458563.
- H2O + dGMP => Phosphate + Deoxyguanosine in the cytosol. 2'-Deoxyguanosine 5'-monophosphate phosphohydrolase (EC 3.1.3.5), encoded by NZ_AP017305_1_5459345_5458563.
- H2O + dAMP => Phosphate + Deoxyadenosine in the cytosol. 2'-Deoxyadenosine 5'-monophosphate phosphohydrolase (EC 3.1.3.5), encoded by NZ_AP017305_1_5459345_5458563.
- H2O + dUMP => Phosphate + Deoxyuridine in the cytosol. 2'-Deoxyuridine 5'-monophosphate phosphohydrolase (EC 3.1.3.5), encoded by NZ_AP017305_1_5459345_5458563.
- H2O + XMP => Phosphate + Xanthosine in the cytosol. Xanthosine 5'-phosphate phosphohydrolase (EC 3.1.3.5), encoded by NZ_AP017305_1_5459345_5458563.
- H2O + 5'-Ribonucleotide => Phosphate + H+ + Ribonucleoside in the cytosol. 5'-ribonucleotide phosphohydrolase (EC 3.1.3.5), encoded by NZ_AP017305_1_5459345_5458563.
- H2O + dIMP => Phosphate + Deoxyinosine in the cytosol. 5'-nucleotidase (dIMP) (EC 3.1.3.5), encoded by NZ_AP017305_1_5459345_5458563.